One subsystem of SRR9275517.asm1 (Gibbons-Lab/2021_microbiome_course_data), a genome-scale metabolic model of an organism or community that the file does not name: 3 reactions and 4 genes.
The model file names no subsystems; reactions are grouped by the subsystem or pathway that their identifiers have in BiGG, VMH, KEGG or MetaCyc, so a group may be only a fragment of its pathway.

reaction | equation | compartment | EC | gene rule | PMID
Phosphoribosylamine---glycine ligase | ATP + Glycine + 5-Phospho-beta-D-ribosylamine ⇌ ADP + N1-(5-Phospho-D-ribosyl)glycinamide + H+ + Phosphate | cytosol | 6.3.4.13 | k141_38_330 | -
Phosphoribosylformylglycinamidine cyclo-ligase | ATP + 2-(Formamido)-N1-(5-phospho-D-ribosyl)acetamidine → ADP + 5-amino-1-(5-phospho-D-ribosyl)imidazole + Phosphate + H+ | cytosol | 6.3.3.1 | k141_38_329 | -
Phosphoribosylaminoimidazole carboxylase  ATP dependent | 5-amino-1-(5-phospho-D-ribosyl)imidazole + ATP + CO2 + H2O → 5-amino-1-(5-phospho-D-ribosyl)imidazole-4-carboxylate + ADP + 2 H+ + Phosphate | cytosol | - | k141_38_333 and k141_38_334 | -

Genes: k141_38_333, k141_38_334, k141_38_330, k141_38_329

Subsystem: Purine metabolism (De novo)